BiGGr 562_55296: Murein Recycling
Organism: Escherichia coli (genome 562.55296)
5 reactions and 5 genes.
The model file names no subsystems; reactions are grouped by the subsystem or pathway that their identifiers have in BiGG, VMH, KEGG or MetaCyc, so a group may be only a fragment of its pathway.

1. N-acetylglucosamine kinase, EC 2.7.1.59
   N-acetyl-D-glucosamine + ATP(4-) -> N-acetyl-D-glucosamine 6-phosphate(2-) + ADP(3-) + hydron  (cytosol)
   Genes: HPMMEPBK_00222

2. L-alanyl-gamma-glutamate epimerase, EC 5.1.1.20
   L-alanyl-D-glutamate(1-) <-> L-alanyl-L-glutamate(1-)  (cytosol)
   Genes: HPMMEPBK_00412

3. L-alanyl-gamma-L-glutamate peptidase, EC 3.4.13.18
   L-alanyl-L-glutamate(1-) + H2O -> L-alanine + L-glutamate(1-)  (cytosol)
   Genes: HPMMEPBK_03976

4. 1,6-anhydrous-N-Acetylmuramate kinase
   1,6-anhydro-N-acetyl-beta-muramate + ATP(4-) + H2O -> N-acetyl-beta-muramate 6-phosphate + ADP(3-) + hydron  (cytosol)
   Genes: HPMMEPBK_00737

5. D-alanine-D-alanine dipeptidase, EC 3.4.13.22
   D-alanyl-D-alanine zwitterion + H2O -> 2 D-alanine  (cytosol)
   Genes: HPMMEPBK_00604